KBase model GCF_000816185.1: One carbon pool by folate
Organism: Campylobacter insulaenigrae NCTC 12927
5 reactions and 3 genes.
The model file names no subsystems; reactions are grouped by the subsystem or pathway that their identifiers have in BiGG, VMH, KEGG or MetaCyc, so a group may be only a fragment of its pathway.

reaction | equation | compartment | EC | gene rule | PMID
5,10-methylenetetrahydrofolate:NADP+ oxidoreductase | NADP + 5-10-Methylenetetrahydrofolate <=> NADPH + 5-10-Methenyltetrahydrofolate | cytosol | 1.5.1.5 | folD | -
5,10-Methenyltetrahydrofolate 5-hydrolase(decyclizing) | H2O + 5-10-Methenyltetrahydrofolate <=> H+ + 10-Formyltetrahydrofolate | cytosol | 3.5.4.9 | folD | -
5-Formyltetrahydrofolate cyclo-ligase (ADP-forming) | ATP + 5-Formyltetrahydrofolate => ADP + Phosphate + 5-10-Methenyltetrahydrofolate | cytosol | 6.3.3.2 | CINS_RS05845 | -
5,6,7,8-Tetrahydrofolate:NADP+ oxidoreductase | NADP + Tetrahydrofolate <=> NADPH + H+ + Dihydrofolate | cytosol | 1.5.1.3 | folP | -
Dihydrofolate:NADP+ oxidoreductase | NADP + Dihydrofolate <=> NADPH + H+ + Folate | cytosol | 1.5.1.3 | folP | -